One subsystem of Path2Models BMID000000141704, a genome-scale metabolic model of Wolbachia sp. subsp. Brugia malayi (strain TRS): 13 reactions and 18 genes.
The model assigns no subsystems; reactions are grouped by the KEGG pathway of their KEGG reaction, so a group may be only a fragment of its pathway. Arrows are two-way because the pipeline did not curate directions.

1. UDP-N-acetylmuramoyl-L-alanyl-D-glutamyl-meso-2,6-diaminoheptanedioate:D-alanyl-D-alanine ligase(ADP-forming), EC 6.3.2.10, 6.3.2.15
   H(+) + UDP-N-acetylmuramoyl-L-alanyl-D-glutamyl-6-carboxy-L-lysyl-D-alanyl-D-alanine + ADP + phosphate <-> UDP-N-acetylmuramoyl-L-alanyl-D-gamma-glutamyl-meso-2,6-diaminoheptanedioate(4-) + ATP + D-alanyl-D-alanine  (intracellular)
   Genes: Wbm0238 or MetaCyc_GH18_274_MONOMER
   KEGG R04617

2. UDP-N-acetylmuramoyl-L-alanyl-D-glutamyl-L-lysine:alanyl-D-alanine ligase (ADP-forming), EC 6.3.2.10
   H(+) + ADP + UDP-N-acetyl-alpha-D-muramoyl-L-alanyl-gamma-D-glutamyl-L-lysyl-D-alanyl-D-alanine + phosphate <-> ATP + D-alanyl-D-alanine + UDP-N-acetylmuramoyl-L-alanyl-D-gamma-glutamyl-L-lysine(3-)  (intracellular)
   Genes: Wbm0238
   KEGG R04573

3. D-alanine:D-alanine ligase (ADP-forming), EC 6.3.2.4
   H(+) + D-alanyl-D-alanine + ADP + phosphate <-> 2 D-alanine zwitterion + ATP  (intracellular)
   Genes: Wbm0570 or MetaCyc_GH18_654_MONOMER
   KEGG R01150

4. UDP-N-acetylmuramoyl-L-alanyl-D-glutamate:(L)-meso-2,6-diaminoheptanedioate gamma-ligase (ADP-forming), EC 6.3.2.13
   H(+) + UDP-N-acetylmuramoyl-L-alanyl-D-gamma-glutamyl-meso-2,6-diaminoheptanedioate(4-) + ADP + phosphate <-> ATP + meso-2,6-diaminopimelic acid dizwitterion + UDP-N-acetylmuramoyl-L-alanyl-D-glutamate(4-)  (intracellular)
   Genes: Wbm0492 or MetaCyc_GH18_563_MONOMER
   KEGG R02788

5. UDP-N-acetylmuramoyl-L-alanine:D-glutamate ligase(ADP-forming), EC 6.3.2.9
   H(+) + ADP + phosphate + UDP-N-acetylmuramoyl-L-alanyl-D-glutamate(4-) <-> UDP-N-acetylmuramoyl-L-alaninate(3-) + ATP + D-glutamate  (intracellular)
   Genes: Wbm0508 or MetaCyc_GH18_581_MONOMER
   KEGG R02783

6. UDP-N-acetylmuramate:L-alanine ligase (ADP-forming), EC 6.3.2.8
   H(+) + UDP-N-acetylmuramoyl-L-alaninate(3-) + ADP + phosphate <-> ATP + L-alanine zwitterion + UDP-N-acetyl-alpha-D-muramate  (intracellular)
   Genes: Wbm0118 or MetaCyc_GH18_141_MONOMER
   KEGG R03193

7. UDP-N-acetylmuramate:NADP+ oxidoreductase, EC 1.1.1.158
   H(+) + NADH(2-) + UDP-N-acetyl-3-O-(1-carboxylatovinyl)-alpha-D-glucosamine <-> UDP-N-acetyl-alpha-D-muramate + NAD(+)  (intracellular)
   Genes: Wbm0778
   KEGG R03191

8. UDP-N-acetylmuramate:NADP+ oxidoreductase, EC 1.1.1.158
   H(+) + UDP-N-acetyl-3-O-(1-carboxylatovinyl)-alpha-D-glucosamine + NADPH <-> NADP(+) + UDP-N-acetyl-alpha-D-muramate  (intracellular)
   Genes: Wbm0778 or MetaCyc_GH18_904_MONOMER
   KEGG R03192

9. UDP-N-acetyl-D-glucosamine:N-acetyl-alpha-D-muramyl(oyl-L-Ala-gamma-D-Glu-L-Lys-D-Ala-D-Ala)-diphosphoundecaprenol 4-beta-N-acetylglucosaminlytransferase, EC 2.4.1.227
   H(+) + undecaprenyldiphosphonato-N-acetyl-(N-acetylglucosaminyl)muramoyl-L-alanyl-gamma-D-glutamyl-L-lysyl-D-alanyl-D-alanine + UDP <-> undecaprenyldiphosphonato-N-acetylmuramoyl-L-alanyl-D-gamma-glutamyl-L-lysyl-D-alanyl-D-alanine + UDP-N-acetyl-alpha-D-glucosamine(2-)  (intracellular)
   Genes: Wbm0557
   KEGG R05662, R06173

10. UDPMurAc(oyl-L-Ala-D-gamma-Glu-L-Lys-D-Ala-D-Ala):undecaprenyl-phosphate phospho-N-acetylmuramoyl-pentapeptide-transferase, EC 2.7.8.13
   undecaprenyldiphosphonato-N-acetylmuramoyl-L-alanyl-D-gamma-glutamyl-L-lysyl-D-alanyl-D-alanine + UMP(2-) <-> UDP-N-acetyl-alpha-D-muramoyl-L-alanyl-gamma-D-glutamyl-L-lysyl-D-alanyl-D-alanine + ditrans,octacis-undecaprenyl phosphate  (intracellular)
   Genes: Wbm0643
   KEGG R05629

11. UDP-N-acetylmuramoyl-L-alanyl-gamma-D-glutamyl-meso-2,6-diaminopimeloyl-D-alanyl-D-alanine:undecaprenyl-phosphate phospho-N-acetylmuramoyl-pentapeptide-transferase, EC 2.7.8.13
   UDP-N-acetylmuramoyl-L-alanyl-D-glutamyl-6-carboxy-L-lysyl-D-alanyl-D-alanine + ditrans,octacis-undecaprenyl phosphate <-> N-acetylmuramoyl-L-alanyl-D-glutamyl-meso-2,6-diaminopimelyl-D-alanyl-D-alanine-diphosphoundecaprenol + UMP(2-)  (intracellular)
   Genes: Wbm0643 or MetaCyc_GH18_741_MONOMER
   KEGG R05630

12. UDP-N-acetyl-D-glucosamine:undecaprenyl-diphospho-N-acetylmuramoyl-L-alanyl-gamma-D-glutamyl-meso-2,6-diaminopimeloyl-D-alanyl-D-alanine 4-beta-N-acetylglucosaminlytransferase, EC 2.4.1.227
   H(+) + N-acetylmuramoyl-L-alanyl-D-glutamyl-meso-2,6-diaminopimelyl-D-alanyl-D-alanine-diphosphoundecaprenyl-N-acetylglucosamine + UDP <-> N-acetylmuramoyl-L-alanyl-D-glutamyl-meso-2,6-diaminopimelyl-D-alanyl-D-alanine-diphosphoundecaprenol + UDP-N-acetyl-alpha-D-glucosamine(2-)  (intracellular)
   Genes: Wbm0557 or MetaCyc_GH18_639_MONOMER
   KEGG R05032, R06174

13. Phosphoenolpyruvate:UDP-N-acetyl-D-glucosamine 1-carboxyvinyl-transferase, EC 2.5.1.7
   UDP-N-acetyl-alpha-D-glucosamine(2-) + phosphoenolpyruvate <-> UDP-N-acetyl-3-O-(1-carboxylatovinyl)-alpha-D-glucosamine + phosphate  (intracellular)
   Genes: Wbm0740 or MetaCyc_GH18_863_MONOMER
   KEGG R00660

Genes: Wbm0238, MetaCyc_GH18_274_MONOMER, Wbm0492, MetaCyc_GH18_563_MONOMER, Wbm0118, MetaCyc_GH18_141_MONOMER, Wbm0508, MetaCyc_GH18_581_MONOMER, Wbm0740, MetaCyc_GH18_863_MONOMER, Wbm0778, MetaCyc_GH18_904_MONOMER, Wbm0557, Wbm0643, Wbm0570, MetaCyc_GH18_654_MONOMER, MetaCyc_GH18_741_MONOMER, MetaCyc_GH18_639_MONOMER

Subsystem: Peptidoglycan biosynthesis